One subsystem of AGORA2 Escherichia coli KTE46, a genome-scale metabolic model of Escherichia coli KTE46, version 2.01: 30 reactions and 40 genes.

1. homoserine O-succinyltransferase, EC 2.3.1.46
   L-homoserine + Succinyl-CoA → CoA + O-Succinyl-L-homoserine  (cytosol)
   Genes: 1182653.3.4108.peg
   MetaNetX MNXR3051

2. O-succinylhomoserine lyase reversible, EC 4.2.99.9
   L-cysteine + O-Succinyl-L-homoserine ⇌ L-cystathionine + H+ + Succinate  (cytosol)
   Genes: A1S1_RS03330 or WP_000197204.1
   MetaNetX MNXR15065

3. cystathionine b-lyase, EC 4.4.1.8
   L-cystathionine + H2O → L-homocysteine + Ammonium + Pyruvate  (cytosol)
   Genes: 1182653.3.3063_18.peg
   MetaNetX MNXR93712

4. Adenosylhomocysteinase, EC 3.3.1.1
   S-Adenosyl-L-homocysteine + H2O ⇌ Adenosine + L-homocysteine  (cytosol)
   Genes: A1S1_RS03885
   MetaNetX MNXR578

5. Cystathionine Beta-Synthase, EC 4.2.1.22
   L-homocysteine + L-serine → L-cystathionine + H2O  (cytosol)
   Genes: 1182653.3.2391_5.peg or 1182653.3.2397_5.peg
   Rhea 10115; KEGG R01290; MetaNetX MNXR97019

6. Methionine Synthase, EC 2.1.1.13
   5-Methyltetrahydrofolate + L-homocysteine → H+ + L-methionine + 5,6,7,8-Tetrahydrofolate  (cytosol)
   Genes: 1182653.3.4114.peg
   Rhea 11175; KEGG R00946; MetaNetX MNXR101481

7. Methionine Adenosyltransferase, EC 2.5.1.6
   ATP + H2O + L-methionine → S-Adenosyl-L-methionine + phosphate + Diphosphate  (cytosol)
   Genes: A1S1_RS08505 or A1S1_RS25375
   Rhea 21083; KEGG R00177; MetaNetX MNXR101407

8. Methyltransferase, EC 2.1.1.-
   5 Methyltetrahydropteroyltri L glutamate + S-Adenosyl-L-homocysteine + H+ ⇌ S-Adenosyl-L-methionine + Tetrahydropteroyltri L glutamate  (cytosol)
   Genes: A1S1_RS03955 or WP_000153955.1
   MetaNetX MNXR29256

9. S-adenosyl-L-methionine:(S)-coclaurine-N-methyltransferase
   S-Adenosyl-L-methionine + (S)-Coclaurine ⇌ S-Adenosyl-L-homocysteine + H+ + (S)-N-Methylcoclaurine  (cytosol)
   Genes: A1S1_RS15675 or WP_001286543.1

10. S-adenosylhomocysteine nucleosidase reversible, EC 3.2.2.9
   S-Adenosyl-L-homocysteine + H2O ⇌ Adenine + S-Ribosyl-L-homocysteine  (cytosol)
   Genes: A1S1_RS00220 and A1S1_RS00220
   MetaNetX MNXR579

11. S-ribosylhomocysteine cleavage enzyme, EC 4.4.1.21
   S-Ribosyl-L-homocysteine → 4,5-dihydroxy-2,3-pentanedione + L-homocysteine  (cytosol)
   Genes: A1S1_RS09750 or WP_001130208.1
   MetaNetX MNXR4623

12. 5 methyltetrahydropteroyltriglutamate homocysteine S methyltransferase, EC 2.1.1.14
   5 Methyltetrahydropteroyltri L glutamate + L-homocysteine → L-methionine + Tetrahydropteroyltri L glutamate  (cytosol)
   Genes: 1182653.3.3907_18.peg
   MetaNetX MNXR7613

13. methionine g lyase, EC 4.4.1.11
   H2O + L-methionine → 2-Oxobutanoate + Methanethiol + Ammonium  (cytosol)
   Genes: A1S1_RS13935
   MetaNetX MNXR83302

14. O-succinylhomoserine lyase (elimination), reversible, EC 4.2.99.9
   H2O + O-Succinyl-L-homoserine ⇌ 2-Oxobutanoate + H+ + Ammonium + Succinate  (cytosol)
   Genes: A1S1_RS03330 or WP_000197204.1
   MetaNetX MNXR84197

15. L-methionine methanethiol-lyase
   L-methionine ⇌ 2-Aminobut-2-enoate + Methanethiol  (cytosol)
   Genes: A1S1_RS13935

16. L-methionine-S-oxide reductase, reversible, EC 1.8.4.13, 1.8.4.14
   L-Methionine Sulfoxide + Reduced thioredoxin ⇌ H2O + L-methionine + Oxidized thioredoxin  (cytosol)
   Genes: A1S1_RS01785
   MetaNetX MNXR83306

17. cysteine synthase (Thiosulfate), EC 2.5.1.47
   O-Acetyl-L-serine + Reduced thioredoxin + thiosulfate(2-) ⇌ Acetate + L-cysteine + H+ + Sulfite + Oxidized thioredoxin  (cytosol)
   Genes: A1S1_RS11305
   MetaNetX MNXR82091

18. Cysteine Desulfhydrase, EC 4.4.1.1
   L-cysteine + H2O → Hydrogen sulfide + Ammonium + Pyruvate  (cytosol)
   Genes: A1S1_RS08045 or WP_001581020.1
   MetaNetX MNXR82085

19. cysteine synthase, EC 2.5.1.47
   O-Acetyl-L-serine + Hydrogen sulfide → Acetate + L-cysteine + H+  (cytosol)
   Genes: 1182653.3.2391_5.peg or 1182653.3.2397_5.peg
   MetaNetX MNXR30965

20. Cysteine Transaminase, EC 2.6.1.1, 2.6.1.3
   2-Oxoglutarate + L-cysteine ⇌ L-glutamate + 3-mercaptopyruvate  (cytosol)
   Genes: WP_000612070.1
   KEGG R00896; MetaNetX MNXR96990

21. 2-keto-4-methylthiobutyrate transamination, EC 2.6.1.5, 2.6.1.57
   2-keto-4-methylthiobutyrate + L-glutamate → 2-Oxoglutarate + L-methionine  (cytosol)
   Genes: A1S1_RS20335
   KEGG R07396; MetaNetX MNXR95923

22. 3-Mercaptopyruvate:Cyanide Sulfurtransferase, EC 2.8.1.2
   3-mercaptopyruvate + Sulfite → Pyruvate + thiosulfate(2-)  (cytosol)
   Genes: WP_000951218.1 or A1S1_RS19605
   Rhea 21743; KEGG R03105

23. 3-sulfolactate bisulfite-lyase
   3-Sulfolactate ⇌ H+ + Pyruvate + Sulfite  (cytosol)
   Genes: A1S1_RS15195 or WP_001237802.1

24. 3-Mercaptolactate:NAD+ Oxidoreductase, EC 1.1.1.27
   3-Mercaptolactate + NAD+ ⇌ H+ + 3-mercaptopyruvate + NADH  (cytosol)
   Genes: A1S1_RS05045
   MetaNetX MNXR69411

25. 3-Mercaptopyruvate Sulfurtransferase, EC 2.8.1.2
   hydrogen cyanide + 3-mercaptopyruvate → H+ + Pyruvate + thiocyanate  (cytosol)
   Genes: A1S1_RS19605 or WP_000951218.1
   KEGG R03106; MetaNetX MNXR101422

26. O-Acetyl-L-homoserine succinate-lyase (adding cysteine), EC 2.5.1.48
   O-Acetyl-L-homoserine + L-cysteine → Acetate + L-cystathionine + H+  (cytosol)
   Genes: 1182653.3.4036.peg
   MetaNetX MNXR79604

27. S-adenosyl-L-methionine:S-adenosyl-L-methionine 3-amino-3-carboxypropyltransferase
   3 S-Adenosyl-L-methionine ⇌ 3 5-Methylthioadenosine + 4 H+ + Nicotianamine  (cytosol)
   Genes: A1S1_RS11305

28. RE3009C
   Phosphoadenosine phosphosulfate + Reduced thioredoxin → 2 H+ + adenosine 3,5-bismonophosphate(4-) + Sulfite + Oxidized thioredoxin  (cytosol)
   Genes: (A1S1_RS09400 and unknown gene) or WP_000534662.1
   MetaNetX MNXR83571

29. Serine acetyltransferase (EC 2.3.1.30)
   Acetyl-CoA + L-serine → O-Acetyl-L-serine + CoA  (cytosol)
   Genes: 1182653.3.274_4.peg or 1182653.3.3691_1.peg
   MetaNetX MNXR4808

30. L-Serine Ammonia-Lyase Ec:4.3.1.17
   L-serine → Ammonium + Pyruvate  (cytosol)
   Genes: WP_000624295.1 or WP_000622132.1 or ((A1S1_RS09215 or A1S1_RS14435 or A1S1_RS07495) and (A1S1_RS09215 or A1S1_RS14435 or A1S1_RS07495))
   MetaNetX MNXR84190

Subsystem: Methionine and cysteine metabolism